One subsystem of AGORA2 Escherichia coli KTE70, a genome-scale metabolic model of Escherichia coli KTE70, version 2.01: 15 reactions and 22 genes.

reaction | equation | compartment | EC | gene rule | PMID
4-amino-5-hydroxymethyl-2-methylpyrimidine synthetase | 5-amino-1-(5-phospho-D-ribosyl)imidazole + H2O → 4-Amino-5-hydroxymethyl-2-methylpyrimidine + glycolaldehyde + 0.5 O2 + phosphate | cytosol | - | A1UC_RS06680 | -
hydroxymethylpyrimidine kinase (ATP) | 4-Amino-5-hydroxymethyl-2-methylpyrimidine + ATP → 4-Amino-2-methyl-5-phosphomethylpyrimidine + ADP + H+ | cytosol | 2.7.1.49 | A1UC_RS00130 | -
phosphomethylpyrimidine kinase | 4-Amino-2-methyl-5-phosphomethylpyrimidine + ATP → 2-Methyl-4-amino-5-hydroxymethylpyrimidine diphosphate + ADP | cytosol | 2.7.4.7 | 1182677.3.2422_18.peg | -
thiamine-phosphate diphosphorylase | 2-Methyl-4-amino-5-hydroxymethylpyrimidine diphosphate + 4-Methyl-5-(2-phosphoethyl)-thiazole + H+ → Diphosphate + Thiamin monophosphate | cytosol | 2.5.1.3 | A1UC_RS06685 | -
Thiamin Phosphatase | H2O + Thiamin monophosphate → phosphate + Thiamin | cytosol | 3.1.3.1, 3.1.3.100, 3.1.3.2 | WP_001298457.1 | -
thiamine kinase | ATP + Thiamin → ADP + H+ + Thiamin monophosphate | cytosol | 2.7.1.89 | A1UC_RS17515 or WP_001116574.1 | -
thiamine-phosphate kinase | ATP + Thiamin monophosphate → ADP + Thiamine diphosphate | cytosol | 2.7.4.16 | WP_000742096.1 or A1UC_RS22700 | -
Thiamine-phosphate diphosphorylase | 2-Methyl-4-amino-5-hydroxymethylpyrimidine diphosphate + 4-Methyl-5-[2-(phosphonooxy)ethyl]-1,3-thiazole-2-carboxylate + 2 H+ ⇌ CO2 + Diphosphate + Thiamin monophosphate | cytosol | - | 1182677.3.4957_5.peg | -
thiaminase | H2O + Thiamin → 4-Amino-5-hydroxymethyl-2-methylpyrimidine + 4-Methyl-5-(2-hydroxyethyl)-thiazole + H+ | cytosol | 3.5.99.2 | WP_001237072.1 or A1UC_RS21300 | -
hydroxyethylthiazole kinase | 4-Methyl-5-(2-hydroxyethyl)-thiazole + ATP → 4-Methyl-5-(2-phosphoethyl)-thiazole + ADP + H+ | cytosol | 2.7.1.50 | A1UC_RS00125 or WP_001195576.1 | -
4-amino-2-methyl-5-phosphomethylpyrimidine synthetase | 5-amino-1-(5-phospho-D-ribosyl)imidazole + H2O + NAD+ → 4-Amino-2-methyl-5-phosphomethylpyrimidine + 2 Formate + 3 H+ + NADH | cytosol | - | - | -
4-amino-2-methyl-5-phosphomethylpyrimidine synthetase | 5-amino-1-(5-phospho-D-ribosyl)imidazole + S-Adenosyl-L-methionine → 4-Amino-2-methyl-5-phosphomethylpyrimidine + carbon monoxide + 5-Deoxyadenosine + Formate + 2 H+ + L-methionine | cytosol | - | 1182677.3.4958_16.peg | -
tRNA uracil 4-sulfurtransferase | Adenylyl-[ThiS protein] + S-sulfanylcysteine-[IscS protein] + NADPH ⇌ AMP + HS-[IscS protein] + NADP+ + Thiocarboxy-[ThiS protein] | cytosol | - | 1182677.3.582_21.peg | -
Thiazole synthase | 1-deoxy-D-xylulose 5-phosphate + Iminoglycine + Thiocarboxy-[ThiS protein] ⇌ 2-[(2R,5Z)-2-Carboxy-4-methylthiazol-5(2H)-ylidene]ethyl phosphate + 2 H2O + H+ + [ThiS protein] | cytosol | - | 1182677.3.4954.peg | -
thiazole phosphate synthesis | ATP + L-cysteine + 1-deoxy-D-xylulose 5-phosphate + L-tyrosine → 4-Hydroxy-benzyl alcohol + 4-Methyl-5-(2-phosphoethyl)-thiazole + L-alanine + AMP + CO2 + H2O + H+ + Diphosphate | cytosol | - | A1UC_RS06700 and (A1UC_RS06695 or WP_001166230.1) and WP_000144556.1 and unknown gene and A1UC_RS06690 and unknown gene | -

Subsystem: Thiamine metabolism